Pathway: Phosphotransferase system (PTS) - Streptococcus sp. KHUD_010
KEGG pathway stkh02060
Organism: Streptococcus sp. KHUD_010 (Prokaryotes > Bacteria > Bacilli > Streptococcus)
Genes are placed on KEGG's reference pathway by orthology. The organism may not use every step.
Only part of this genome's gene assignments is listed here.
Class: Environmental Information Processing > Membrane transport

The phosphoenolpyruvate (PEP)-dependent phosphotransferase system (PTS) is a major mechanism used by bacteria for uptake of carbohydrates, particularly hexoses, hexitols, and disaccharides, where the source of energy is from PEP. The PTS consists of two general components, enzyme I (EI) and histidine phosphocarrier protein (HPr), and of membrane-bound sugar specific permeases (enzymes II). Each enzyme II (EII) complex consists of one or two hydrophobic integral membrane domains (domains C and D) and two hydrophilic domains (domains A and B). EII complexes may exist as distinct proteins or as a single multidomain protein. The PTS catalyzes the uptake of carbohydrates and their conversion into their respective phosphoesters during transport. There are four successive phosphoryl transfers in the PTS. Initial autophosphorylation of EI, using PEP as a substrate, is followed by transfer of the phosphoryl group from EI to HPr. EIIA catalyzes the self-phosphoryl transfer from HPr after which the phosphoryl group is transferred to histidine or cysteine residues of EIIB. The sugar is transported through the membrane-bound EIIC and is phosphorylated by the appropriate sugar-specific EIIB.

Interactions and regulation (reference wiring, genes placed by orthology):
* pfkB is linked to beta-D-Fructose 1,6-bisphosphate (relation type not given).

Genes:
* pfkB (ABKA15_05480): 1-phosphofructokinase [K00882; EC 2.7.1.56]
* ptsP (ABKA15_03040): phosphoenolpyruvate-protein phosphotransferase (PTS system enzyme I) [K08483; EC 2.7.3.9]
